Terpenoid backbone biosynthesis in Salmonella enterica subsp enterica serovar Enteritidis str CDC 2010K 1444
Subsystem of AGORA2 Salmonella enterica subsp enterica serovar Enteritidis str CDC 2010K 1444, a genome-scale metabolic model of Salmonella enterica subsp enterica serovar Enteritidis str CDC 2010K 1444, version 2.01. It holds 15 reactions and 9 genes.

reaction | equation | compartment | EC | gene rule | PMID
DXPS: 1-deoxy-D-xylulose 5-phosphate synthase | Glyceraldehyde 3-phosphate + H+ + Pyruvate => CO2 + 1-deoxy-D-xylulose 5-phosphate | cytosol | 4.1.3.37 | 886716.3.1278.peg | -
DXPRIr: 1-deoxy-D-xylulose reductoisomerase, reversible | 1-deoxy-D-xylulose 5-phosphate + H+ + NADPH <=> 2-C-methyl-D-erythritol 4-phosphate + NADP+ | cytosol | 1.1.1.267 | SEEE1444_RS27920 | -
MEPCT: 2-C-methyl-D-erythritol 4-phosphate cytidylyltransferase | 2-C-methyl-D-erythritol 4-phosphate + CTP + H+ => 4-(cytidine 5-diphospho)-2-C-methyl-D-erythritol + Diphosphate | cytosol | 2.7.7.60 | SEEE1444_RS44265 | -
CDPMEK: 4-(cytidine 5-diphospho)-2-C-methyl-D-erythritol kinase | 4-(cytidine 5-diphospho)-2-C-methyl-D-erythritol + ATP => 2-phospho-4-(cytidine 5-diphospho)-2-C-methyl-D-erythritol + ADP + H+ | cytosol | 2.7.1.148 | SEEE1444_RS42370 | -
MECDPS: 2-C-methyl-D-erythritol 2,4-cyclodiphosphate synthase | 2-phospho-4-(cytidine 5-diphospho)-2-C-methyl-D-erythritol => 2-C-methyl-D-erythritol 2,4-cyclodiphosphate + CMP | cytosol | 4.6.1.12 | SEEE1444_RS44260 | -
MECDPDH2: 2C-methyl-D-erythritol 2,4 cyclodiphosphate dehydratase | 2-C-methyl-D-erythritol 2,4-cyclodiphosphate + NADH => 1-hydroxy-2-methyl-2-(E)-butenyl 4-diphosphate + H2O + NAD+ | cytosol | 1.17.7.1 | SEEE1444_RS32915 | -
DMPPS: 1-hydroxy-2-methyl-2-(E)-butenyl 4-diphosphate reductase (dmpp) | 1-hydroxy-2-methyl-2-(E)-butenyl 4-diphosphate + H+ + NADH => Dimethylallyl diphosphate + H2O + NAD+ | cytosol | 1.17.1.2 | SEEE1444_RS42915 | -
DMPPS2r: 4-hydroxy-3-methylbut-2-enyl diphosphate reductase (NADP), reversible | 1-hydroxy-2-methyl-2-(E)-butenyl 4-diphosphate + H+ + NADPH <=> Dimethylallyl diphosphate + H2O + NADP+ | cytosol | 1.17.1.2 | SEEE1444_RS42915 | -
IPDPS: 1-hydroxy-2-methyl-2-(E)-butenyl 4-diphosphate reductase (ipdp) | 1-hydroxy-2-methyl-2-(E)-butenyl 4-diphosphate + H+ + NADH => H2O + Isopentenyl diphosphate + NAD+ | cytosol | 1.17.1.2 | SEEE1444_RS42915 | -
GGTT: geranylgeranyltranstransferase | 2-trans,6-trans,10-trans-geranylgeranyl diphosphate(3-) + Isopentenyl diphosphate => all-trans-Pentaprenyl diphosphate + Diphosphate | cytosol | 2.5.1.81 | SEEE1444_RS46135 | -
PPTT: trans-pentaprenyltranstransferase | Isopentenyl diphosphate + all-trans-Pentaprenyl diphosphate => all-trans-Hexaprenyl diphosphate + Diphosphate | cytosol | 2.5.1.90 | SEEE1444_RS46135 | -
HEXTT: trans-hexaprenyltranstransferase | all-trans-Hexaprenyl diphosphate + Isopentenyl diphosphate => all-trans-Heptaprenyl diphosphate + Diphosphate | cytosol | 2.5.1.30 | SEEE1444_RS46135 | -
HETT: all-trans-Heptaprenyltransferase | all-trans-Heptaprenyl diphosphate + Isopentenyl diphosphate => all-trans-Octaprenyl diphosphate + Diphosphate | cytosol | 2.5.1.90 | SEEE1444_RS46135 | -
IPDPS2: isopentenyl-diphosphateNAD(P)+ oxidoreductase | 1-hydroxy-2-methyl-2-(E)-butenyl 4-diphosphate + H+ + NADPH => H2O + Isopentenyl diphosphate + NADP+ | cytosol | 1.17.1.2 | SEEE1444_RS42915 | -
SDPNPT: solanesyl-diphosphate:4-hydroxybenzoate nonaprenyltransferase | 4-hydroxybenzoate + all-trans-Nonaprenyl diphosphate; solanesyl diphosphate <=> Nonaprenyl-4-hydroxybenzoate + Diphosphate | cytosol | - | SEEE1444_RS28245 | -

Genes: SEEE1444_RS42370, SEEE1444_RS42915, SEEE1444_RS27920, 886716.3.1278.peg, SEEE1444_RS46135, SEEE1444_RS32915, SEEE1444_RS44260, SEEE1444_RS44265, SEEE1444_RS28245